One subsystem of AGORA2 Pseudomonas fluorescens R124, a genome-scale metabolic model of Pseudomonas fluorescens R124, version 2.01: 177 reactions and 108 genes.
Reactions are grouped by the subsystem they have in other AGORA2 strains.

reaction | equation | compartment | EC | gene rule | PMID
Demand for ATP, Cytosolic | ATP + Water -> ADP + proton + hydrogenphosphate | cytoplasm | - | - | -
DNA replication | -> DNA replication | cytoplasm | - | I1A_RS27445 and I1A_RS00020 and I1A_RS19785 and I1A_RS09005 and I1A_RS00005 and I1A_RS18515 and I1A_RS02435 and (I1A_RS08985 or I1A_RS25555) and I1A_RS24005 and I1A_RS07380 and unknown genes and (I1A_RS27995 or I1A_RS24460) and I1A_RS00010 and I1A_RS05520 and (I1A_RS08975 or I1A_RS17035) and unknown gene and I1A_RS07385 and unknown gene and I1A_RS24985 and I1A_RS02450 and I1A_RS01935 and I1A_RS19450 | -
Protein biosynthesis | -> Protein biosynthesis | cytoplasm | - | I1A_RS02645 and I1A_RS00055 and I1A_RS24590 and (I1A_RS17710 or I1A_RS04875) and unknown gene and I1A_RS23995 and I1A_RS23475 and I1A_RS23500 and I1A_RS24550 and I1A_RS22095 and I1A_RS24615 and I1A_RS05445 and I1A_RS24585 and I1A_RS00050 and I1A_RS24520 and I1A_RS24610 and I1A_RS23460 and I1A_RS24660 and I1A_RS24525 and I1A_RS24635 and I1A_RS24980 and I1A_RS05040 and I1A_RS03865 and I1A_RS28620 and I1A_RS24515 and I1A_RS24600 and I1A_RS05055 and I1A_RS10430 and I1A_RS24545 and I1A_RS24535 and I1A_RS24570 and I1A_RS26880 and I1A_RS28740 and I1A_RS24485 and I1A_RS24595 and I1A_RS18080 and I1A_RS24740 and I1A_RS24605 and I1A_RS17785 and I1A_RS24665 and I1A_RS24500 and I1A_RS22590 and I1A_RS01930 and I1A_RS19830 and I1A_RS05245 and I1A_RS01940 and I1A_RS24580 and I1A_RS21150 and I1A_RS24565 and I1A_RS23495 and I1A_RS22620 and I1A_RS20435 and I1A_RS17790 and I1A_RS24495 and I1A_RS17800 and I1A_RS04155 and I1A_RS10155 and I1A_RS24575 and I1A_RS02635 and I1A_RS00090 and I1A_RS24530 and I1A_RS22595 and I1A_RS26875 and I1A_RS24560 and I1A_RS04160 and I1A_RS17775 and unknown gene and I1A_RS21605 and I1A_RS04165 and I1A_RS24655 and I1A_RS24555 and I1A_RS17780 and I1A_RS24505 and I1A_RS24540 and I1A_RS02630 and I1A_RS24640 and I1A_RS05530 | -
RNA transcription | -> RNA transcription | cytoplasm | - | I1A_RS04915 and unknown gene and I1A_RS24650 and I1A_RS24490 and I1A_RS24645 and I1A_RS24955 and I1A_RS24990 and I1A_RS27770 and I1A_RS05050 and unknown gene and I1A_RS19550 and unknown gene and I1A_RS03845 | -
Boundary reactions, cytoplasm, leaves the system: 4-Hydroxy-benzyl alcohol; 5-deoxyribose; 5-Methylthio-D-ribose; S-Adenosyl-4-methylthio-2-oxobutanoate; Sodium; Biotin; 5-Deoxyadenosine; Ubiquinol-8; [ThiS protein].
Boundary reactions, extracellular, both ways: 1,5-Diaminopentane; 2-Hydroxyphenylacetate; 4-Aminobutanoate; 4-Amino-5-hydroxymethyl-2-methylpyrimidine; 5-Aminosalicylic Acid (Mesalamine); 5-Fluorouracil; Malonate; L-cysteate(1-); Acetate; N-Acetyl-5-Aminosalicylic Acid; Acetoacetate; N-acetyl-D-glucosamine; N-Acetylisoniazid; Adenine; Adenosylcobalamin; 2-Oxoglutarate; D-alanine; L-alanine; L-alanyl-L-aspartate; L-alanyl-L-glutamine; L-alanyl-L-glutamate; L-alanylglycine; L-alanyl-L-histidine; L-alanyl-L-leucine; L-alanyl-L-threonine; L-arabinose; Arbutin; L-arginine; L-asparagine; arsenite; arsenate; L-aspartate; (R)-3-hydroxybutyrate; Biotin; Butyrate; butanesulfonate; benzoate; Benzamide; calcium(2+); Cob(I)alamin; Cob(II)alamin; Cadmium; L-cysteinylglycine; Choline; Citrate; Chloride; Carbon dioxide; Co2+; cytosine; Cu2+; 5,6-Dihydro-5-fluorouracil; 2-deoxy-D-ribose; Ethanolamine; ethanesulfonate; 5-Fluorocytosine; Fe2+; Fe3+; D-Fructose; Fumarate; D-Galactose; D-Galactarate; D-Galactonate; galactitol; D-Glucosamine; glycolaldehyde; D-glucose; D-gluconate; D-glucarate(2-); L-glutamate; Glycine; Glycyl-L-asparagine; Glycyl-L-aspartate; glycine betaine; Glycerol; Glycerol 3-phosphate; Gly-Cys; Glycyl-L-glutamine; Glycyl-L-glutamate; Glycylleucine; Glycyl-L-methionine; Glycylphenylalanine; Glycylproline; Glycyl-L-tyrosine; proton; Water; Hexadecanoate (n-C16:0); hexanesulfonate; Hg2+; L-histidine; Hypoxanthine; L-isoleucine; Indole; Isethionic acid; Isoniazid; potassium; D-lactate; L-lactate; L-leucine; L-lysine; L-malate; Maltose; D-Mannose; methanol; D-Methionine; L-methionine; L-methionyl-L-alanine; L-methionine-R-sulfoxide; L-Methionine Sulfoxide; magnesium; Mn2+; D-Mannitol; 3-(n-Morpholino)Propanesulfonic Acid; Menaquinone 8; methanesulfonate; Sodium; Nicotinate; Ammonium; NMN; Nitrite; Nitrate; O2; octadecanoate (n-C18:0); Ornithine; oxalate(2-); Lead; L-phenylalanine; Protoheme; hydrogenphosphate; Pimelate; (R)-Pantothenate; Propionate; Diphosphate; L-proline; Putrescine; Pyruvate; Ubiquinone-8; D-ribose; Riboflavin; Salicin; D-glucitol; D-serine; L-serine; sulfate; Spermidine; Succinate; Sucrose; sulfoacetate; Taurine; Thiamin; Trehalose.
Boundary reactions, extracellular, both ways: L-tryptophan; thiosulfate(2-); tetradecanoate (n-C14:0); L-tyrosine; uracil; Urea; L-valine; Xanthine; aldehydo-D-xylose; Zinc.
Boundary reactions, cytoplasm, both ways: Produced biomass; Peptidoglycan polymer (n-1 subunits); Sulfur; Thiocarboxy-[ThiS protein].

Subsystem: Exchange/demand reaction